One subsystem of AGORA2 Escherichia coli PA4, a genome-scale metabolic model of Escherichia coli PA4, version 2.01: 20 reactions and 14 genes.

1. Amylomaltase (maltotriose), EC 2.4.1.25
   Maltose + maltotriose → D-glucose + Maltotetraose  (cytosol)
   Genes: BC47_RS05535

2. Maltose phosphorylase, EC 2.4.1.8
   Maltose + phosphate ⇌ beta D-Glucose 1-phosphate + D-glucose  (cytosol)
   Genes: BC47_RS16335 and BC47_RS16335

3. alpha,alpha-Trehalose:orthophosphate beta-D-glucosyltransferase, EC 2.4.1.64
   phosphate + Trehalose ⇌ beta D-Glucose 1-phosphate + D-glucose  (cytosol)
   Genes: BC47_RS16335 and BC47_RS16335

4. Amylomaltase (maltotetraose), EC 2.4.1.25
   Maltose + Maltotetraose → D-glucose + maltopentaose  (cytosol)
   Genes: BC47_RS05535

5. Amylomaltase (maltopentaose), EC 2.4.1.25
   Maltose + maltopentaose → D-glucose + Maltohexaose  (cytosol)
   Genes: BC47_RS05535

6. Amylomaltase (maltohexaose), EC 2.4.1.25
   Maltose + Maltohexaose → D-glucose + maltoheptaose  (cytosol)
   Genes: BC47_RS05535

7. Maltodextrin phosphorylase (maltoheptaose), EC 2.4.1.1
   maltoheptaose + phosphate ⇌ D-Glucose 1-phosphate + Maltohexaose  (cytosol)
   Genes: BC47_RS05530

8. Maltodextrin phosphorylase (maltopentaose), EC 2.4.1.1
   maltopentaose + phosphate ⇌ D-Glucose 1-phosphate + Maltotetraose  (cytosol)
   Genes: BC47_RS05530

9. Maltodextrin phosphorylase (maltohexaose), EC 2.4.1.1
   Maltohexaose + phosphate ⇌ D-Glucose 1-phosphate + maltopentaose  (cytosol)
   Genes: BC47_RS05530

10. 1,4-beta-D-Glucan glucohydrolase, reversible, EC 3.2.1.21
   cellobiose + H2O ⇌ 2 beta D-glucose  (cytosol)
   Genes: BC47_RS11695

11. glycogen synthase (ADPGlc), EC 2.4.1.21
   ADP alpha-D-glucoside(2-) → ADP + Glycogen + H+  (cytosol)
   Genes: BC47_RS05455

12. glycogen phosphorylase
   Glycogen + phosphate → D-Glucose 1-phosphate  (cytosol)
   Genes: BC47_RS05530 or BC47_RS05460

13. Alpha-Glucosidase, EC 3.2.1.20
   H2O + Maltose → 2 D-glucose  (cytosol)
   Genes: BC47_RS22885

14. maltose-6-phosphate hydrolase, EC 3.2.1.122
   H2O + Maltose 6-phosphate → D-Glucose 6-phosphate + D-glucose  (cytosol)
   Genes: BC47_RS03810

15. alpha,alpha-trehalose-phosphate synthase (UDP-forming), EC 2.4.1.15
   D-Glucose 6-phosphate + UDPglucose → H+ + alpha,alpha-Trehalose 6-phosphate + UDP  (cytosol)
   Genes: BC47_RS13355

16. trehalose-6-phosphate hydrolase, EC 3.2.1.93
   H2O + alpha,alpha-Trehalose 6-phosphate → D-Glucose 6-phosphate + D-glucose  (cytosol)
   Genes: BC47_RS00885

17. trehalose-phosphatase, EC 3.1.3.12
   H2O + alpha,alpha-Trehalose 6-phosphate → phosphate + Trehalose  (cytosol)
   Genes: BC47_RS13350

18. Alpha, Alpha-Trehalase, EC 3.2.1.28
   H2O + Trehalose → 2 D-glucose  (cytosol)
   Genes: BC47_RS04835

19. maltose O-acetyltransferase, EC 2.3.1.79
   Acetyl-CoA + Maltose ⇌ Acetyl-maltose + CoA  (cytosol)
   Genes: BC47_RS22585

20. UDPglucose Pyrophosphohydrolase, EC 3.6.1.45, 3.6.1.8, 3.6.1.9
   H2O + UDPglucose → D-Glucose 1-phosphate + 2 H+ + UMP  (cytosol)
   Genes: BC47_RS22480

Genes: BC47_RS05535, BC47_RS11695, BC47_RS05530, BC47_RS05460, BC47_RS05455, BC47_RS22885, BC47_RS03810, BC47_RS22585, BC47_RS16335, BC47_RS00885, BC47_RS13350, BC47_RS13355, BC47_RS04835, BC47_RS22480

Subsystem: Starch and sucrose metabolism